Alanine and Aspartate Metabolism in Corynebacterium argentoratense DSM 44202
Subsystem of EMBL GEMs Corynebacterium argentoratense DSM 44202, a genome-scale metabolic model of Corynebacterium argentoratense DSM 44202. It holds 6 reactions and 7 genes.
The model file names no subsystems; reactions are grouped by the subsystem or pathway that their identifiers have in BiGG, VMH, KEGG or MetaCyc, so a group may be only a fragment of its pathway.

1. Alanine racemase (ALAR), EC 5.1.1.1
   L-Alanine <=> D-Alanine  (cytosol)
   Genes: WP_021012120.1

2. L-alanine transaminase (ALATA_L), EC 2.6.1.2
   2-Oxoglutarate + L-Alanine <=> L-Glutamate + Pyruvate  (cytosol)
   Genes: dapC [WP_020976035_1]

3. Aspartate transaminase (ASPTA), EC 2.6.1.1
   2-Oxoglutarate + L-Aspartate <=> L-Glutamate + Oxaloacetate  (cytosol)
   Genes: dapC [WP_020976035_1] or CARG_RS08790 [WP_041747139_1] or WP_081761666.1

4. L-asparaginase (ASNN), EC 3.5.1.38
   L-Asparagine + H2O => L-Aspartate + Ammonium  (cytosol)
   Genes: CARG_RS06420 [WP_041747060_1]

5. Asparagine synthase (glutamine-hydrolysing) (ASNS1), EC 6.3.5.4
   L-Aspartate + ATP + L-Glutamine + H2O => AMP + L-Asparagine + L-Glutamate + H+ + Diphosphate  (cytosol)
   Genes: asnB [WP_020976646_1]

6. L-aspartase (ASPT), EC 4.3.1.1
   L-Aspartate => Fumarate + Ammonium  (cytosol)
   Genes: aspA [WP_020976259_1]